One subsystem of metaCyc (sthiele/pyasp), a genome-scale metabolic model of an organism or community that the file does not name: 3 reactions.
The model file names no subsystems; reactions are grouped by the subsystem or pathway that their identifiers have in BiGG, VMH, KEGG or MetaCyc, so a group may be only a fragment of its pathway.

1. TRANS-RXN0-277.cp
   NADPH: C21H26N7O17P3 [CCO-CYTOSOL] + NAD+: C21H26N7O14P2 [CCO-CYTOSOL] + H+: H [CCO-CYTOSOL] <-> NADP+: C21H25N7O17P3 [CCO-CYTOSOL] + NADH: C21H27N7O14P2 [CCO-CYTOSOL] + H+: H [CCO-PERI-BAC]

2. ATP:NAD+ 2'-phosphotransferase
   NAD+: C21H26N7O14P2 + ATP: C10H13N5O13P3 <-> 2 H+: H + NADP+: C21H25N7O17P3 + ADP: C10H12N5O10P2  (CCO-CYTOSOL)

3. NADP phosphatase
   NADP+: C21H25N7O17P3 + H2O: H2O <-> NAD+: C21H26N7O14P2 + phosphate: HO4P  (CCO-CYTOSOL)

Subsystem: NAD phosphorylation and dephosphorylation